Carbon fixation; Citrate cycle (TCA cycle); Glyoxylate and dicarboxylate metabolism; Pyruvate metabolism; Reductive carboxylate cycle (CO2 fixation) in Arabidopsis thaliana
Subsystem of AraGEM3 (AsaLap/PlantGEMs), a genome-scale metabolic model of Arabidopsis thaliana. It holds 4 reactions and 9 genes.

1. malate dehydrogenase, cytosolic, putative (R00342_c), EC 1.1.1.37
   (S)-Malate_c + NAD+ ⇌ Oxaloacetate_c + NADH + H+_c  (cytosol)
   Genes: c-NAD-MDH1 [AT1G04410] or mMDH1 [AT1G53240] or PMDH1 [AT2G22780] or mMDH2 [AT3G15020] or MDH [AT3G47520] or PMDH2 [AT5G09660] or c-NAD-MDH2 [AT5G43330] or c-NAD-MDH3 [AT5G56720] or AT5G58330

2. malate dehydrogenase [NAD], mitochondrial (R00342_m), EC 1.1.1.37
   (S)-Malate_m + NAD+ ⇌ Oxaloacetate_m + NADH + H+_m  (mitochondrion)
   Genes: c-NAD-MDH1 [AT1G04410] or mMDH1 [AT1G53240] or PMDH1 [AT2G22780] or mMDH2 [AT3G15020] or MDH [AT3G47520] or PMDH2 [AT5G09660] or c-NAD-MDH2 [AT5G43330] or c-NAD-MDH3 [AT5G56720] or AT5G58330

3. malate dehydrogenase, glyoxysomal, putative (R00342_x), EC 1.1.1.37
   (S)-Malate_x + NAD+_x ⇌ Oxaloacetate_x + NADH_x + H+_x  (peroxisome)
   Genes: c-NAD-MDH1 [AT1G04410] or mMDH1 [AT1G53240] or PMDH1 [AT2G22780] or mMDH2 [AT3G15020] or MDH [AT3G47520] or PMDH2 [AT5G09660] or c-NAD-MDH2 [AT5G43330] or c-NAD-MDH3 [AT5G56720] or AT5G58330

4. malate dehydrogenase [NAD], chloroplast (MDH) (R00342_p), EC 1.1.1.37
   (S)-Malate_p + NAD+ ⇌ Oxaloacetate_p + NADH + H+_p  (plastid)
   Genes: c-NAD-MDH1 [AT1G04410] or mMDH1 [AT1G53240] or PMDH1 [AT2G22780] or mMDH2 [AT3G15020] or MDH [AT3G47520] or PMDH2 [AT5G09660] or c-NAD-MDH2 [AT5G43330] or c-NAD-MDH3 [AT5G56720] or AT5G58330